One subsystem of 28091.9 (emmamglass/ProbioticsAndWomensHealth), a genome-scale metabolic model of Neisseria weaveri: 7 reactions and 12 genes.
The model file names no subsystems; reactions are grouped by the subsystem or pathway that their identifiers have in BiGG, VMH, KEGG or MetaCyc, so a group may be only a fragment of its pathway.
Identifiers like nci:NCTC10296_00205 are KEGG genes, often of other species, which seem to stand in for this genome's matching genes.

- 2-Phenylacetamide + H2O + H+ <=> PACT + NH3 in the cytosol. 2-phenylacetamide amidohydrolase (EC 3.5.1.4), encoded by nci:NCTC10296_00205 or lagg:B0E33_10030 or vei:Veis_0353.
- Phenylpyruvate + L-Glutamate <=> L-Phenylalanine + 2-Oxoglutarate in the cytosol. Phenylalanine Transaminase (EC 2.6.1.1, 2.6.1.5, 2.6.1.57), encoded by nwe:SAMEA3174300_0035 or nwe:SAMEA3174300_0143 or nwe:SAMEA3174300_0437 or pmut:DPM13_18890.
- Tetrahydrobiopterin + O2 + L-Phenylalanine => Dihydrobiopterin + H2O + L-Tyrosine in the cytosol. L-Phenylalanine,Tetrahydrobiopterin:Oxygen Oxidoreductase (4-Hydroxylating) (EC 1.14.16.1), encoded by nwe:SAMEA3174300_1883.
- Caffeoyl-CoA + S-Adenosyl-L-methionine <=> Feruloyl-CoA + S-Adenosyl-homocysteine + H+ in the cytosol. Caffeoyl-CoA O-methyltransferase (EC 2.1.1.104), encoded by npu:Npun_R3683.
- (3S)-3-Hydroxyadipyl-CoA <=> 5-Carboxy-2-pentenoyl-CoA + H2O in the cytosol. 2,3-Dehydroadipyl-Coa Hydratase (EC 4.2.1.17), encoded by dex:HWD60_13890.
- Phenylacetyl-CoA + H2O => 2-phenylacetate + CoA + H+ in the cytosol. R09840 (EC 3.1.2.-), encoded by koc:AB185_21660.
- O2 + Phenylpyruvate => 2-Hydroxyphenylacetate + CO2 in the cytosol. Phenylpyruvate Dioxygenase (EC 1.13.11.27), encoded by nwe:SAMEA3174300_0909.

Subsystem: Phenylalanine metabolism